AGORA2 Staphylococcus epidermidis W23144: Phenylalanine metabolism
Organism: Staphylococcus epidermidis W23144
12 reactions and 16 genes.

reaction | equation | compartment | EC | gene rule | PMID
AROH: L-Arogenate hydro-lyase | L-Arogenate + H+ => CO2 + H2O + L-phenylalanine | cytosol | 4.2.1.51 | HMPREF0791_RS05720 | -
PHETA1: Phenylalanine Transaminase | 2-Oxoglutarate + L-phenylalanine <=> L-glutamate + keto-phenylpyruvate | cytosol | 2.6.1.1, 2.6.1.42, 2.6.1.5, 2.6.1.57, 2.6.1.58, 2.6.1.9 | HMPREF0791_RS10985 and HMPREF0791_RS10985 | -
PHEAT: D-Phenylalanine:2-oxoglutarate aminotransferase | 2-Oxoglutarate + D-Phenylalanine <=> D-Glutamate + keto-phenylpyruvate | cytosol | - | WP_002446703.1 | -
DDPA: 3-deoxy-D-arabino-heptulosonate 7-phosphate synthetase | D-Erythrose 4-phosphate + H2O + Phosphoenolpyruvate => 2-Dehydro-3-deoxy-D-arabino-heptonate 7-phosphate + phosphate | cytosol | 4.1.2.15 | HMPREF0791_RS06635 and unknown genes | -
DHQS: 3-dehydroquinate synthase | 2-Dehydro-3-deoxy-D-arabino-heptonate 7-phosphate => 3-Dehydroquinate + phosphate | cytosol | 4.2.3.4 | WP_002446471.1 or HMPREF0791_RS07850 | -
DHQTi: 3-dehydroquinate dehydratase, irreversible | 3-Dehydroquinate => 3-Dehydroshikimate + H2O | cytosol | 4.2.1.10 | HMPREF0791_RS10520 | -
SHK3Dr: shikimate dehydrogenase | 3-Dehydroshikimate + H+ + NADPH <=> NADP+ + Shikimate | cytosol | 1.1.1.25 | HMPREF0791_RS07235 or WP_002446585.1 | -
SHKK: shikimate kinase | ATP + Shikimate => ADP + H+ + Shikimate 5-phosphate | cytosol | 2.7.1.71 | HMPREF0791_RS07530 or WP_002446528.1 | -
PSCVT: 3-phosphoshikimate 1-carboxyvinyltransferase | Phosphoenolpyruvate + Shikimate 5-phosphate <=> 5-O-(1-Carboxyvinyl)-3-phosphoshikimate + phosphate | cytosol | 2.5.1.19 | HMPREF0791_RS07855 | -
CHORS: chorismate synthase | 5-O-(1-Carboxyvinyl)-3-phosphoshikimate => chorismate + phosphate | cytosol | 4.2.3.5 | WP_002446472.1 or HMPREF0791_RS07845 | -
LARGNAT: L-arogenate:2-oxoglutarate aminotransferase | L-Arogenate + Oxaloacetate <=> L-aspartate + Prephenate | cytosol | 2.6.1.57 | HMPREF0791_RS10985 | -
PPNDH: prephenate dehydratase | H+ + Prephenate => CO2 + H2O + keto-phenylpyruvate | cytosol | 4.2.1.51 | (HMPREF0791_RS02615 or WP_002447470.1) or HMPREF0791_RS05720 | -

Genes: HMPREF0791_RS05720, WP_002446472.1, HMPREF0791_RS07845, HMPREF0791_RS06635, WP_002446471.1, HMPREF0791_RS07850, HMPREF0791_RS10520, HMPREF0791_RS10985, WP_002446703.1, HMPREF0791_RS02615, WP_002447470.1, HMPREF0791_RS07855, HMPREF0791_RS07235, WP_002446585.1, HMPREF0791_RS07530, WP_002446528.1